One subsystem of Bacillus_subtilis_subsp._subtilis_str._168_SEED_model (yw595/SEED), a genome-scale metabolic model of Bacillus subtilis subsp. subtilis str. 168: 4 reactions and 5 genes.
The model file names no subsystems; reactions are grouped by the subsystem or pathway that their identifiers have in BiGG, VMH, KEGG or MetaCyc, so a group may be only a fragment of its pathway.

1. (R,R)-Butane-2,3-diol:NAD+ oxidoreductase, EC 1.1.1.4
   NAD + BDOH <-> NADH + H+ + ACTN  (cytosol)
   Genes: peg.624

2. ATP:butyrate 1-phosphotransferase, EC 2.7.2.7
   ATP + H+ + Butyrate <-> ADP + Butanoylphosphate  (cytosol)
   Genes: peg.2411

3. Butanoyl-CoA:orthophosphate butanoyltransferase, EC 2.3.1.19
   Phosphate + H+ + Butyryl-CoA <-> CoA + Butanoylphosphate  (cytosol)
   Genes: (peg.2413) or (peg.3772)

4. (R)-Malate:NAD+ oxidoreductase (decarboxylating), EC 1.1.1.83
   NAD + D-Malate -> NADH + CO2 + Pyruvate  (cytosol)
   Genes: BG11222

Genes: peg.624, peg.2411, BG11222, peg.2413, peg.3772

Subsystem: Butanoate metabolism